One subsystem of 2702.191 (emmamglass/bacterialvaginosis_interactions), a genome-scale metabolic model of Gardnerella vaginalis: 14 reactions and 9 genes.
The model file names no subsystems; reactions are grouped by the subsystem or pathway that their identifiers have in BiGG, VMH, KEGG or MetaCyc, so a group may be only a fragment of its pathway.
Gene identifiers with a prefix, such as lpil:LIP_0154, appear to be sequence matches in KEGG and can belong to other species.

1. 5-Formyltetrahydrofolate Cyclo-Ligase, EC 6.3.3.2
   5-Formyltetrahydrofolate + ATP => ADP + Phosphate + 5-10-Methenyltetrahydrofolate  (cytosol)
   Genes: lpil:LIP_0154

2. N2-Formyl-N1-(5-phospho-D-ribosyl)glycinamide formyltransferase, EC 2.1.2.2
   N-Formyl-GAR + 2 H+ + Tetrahydrofolate <=> 5-10-Methenyltetrahydrofolate + GAR + H2O  (cytosol)
   Genes: gvh:HMPREF9231_0696

3. Methenyltetrahydrofolate Cyclohydrolase, EC 3.5.4.9
   H+ + 10-Formyltetrahydrofolate <=> H2O + 5-10-Methenyltetrahydrofolate  (cytosol)
   Genes: gvg:HMPREF0421_20985

4. Methylenetetrahydrofolate Dehydrogenase (Nadp+), EC 1.5.1.5
   NADPH + 5-10-Methenyltetrahydrofolate <=> 5-10-Methylenetetrahydrofolate + NADP  (cytosol)
   Genes: gvg:HMPREF0421_20985

5. 5-Methyltetrahydrofolate:Nad+ Oxidoreductase, EC 1.5.1.20
   NADH + H+ + 5-10-Methylenetetrahydrofolate <=> NAD + 5-Methyltetrahydrofolate  (cytosol)
   Genes: gvh:HMPREF9231_0818

6. 5,10-methylenetetrahydrofolate reductase (FADH)-(NADP), EC 1.5.1.20
   NADPH + H+ + 5-10-Methylenetetrahydrofolate <=> NADP + 5-Methyltetrahydrofolate  (cytosol)
   Genes: gvh:HMPREF9231_0818

7. 5,6,7,8-Tetrahydrofolate:Nadp+ Oxidoreductase, EC 1.5.1.3
   2 NADPH + Folate + 2 H+ <=> 2 NADP + Tetrahydrofolate  (cytosol)
   Genes: gvg:HMPREF0421_20548

8. 5,6,7,8-tetrahydrofolate:NADP+ oxidoreductase, EC 1.5.1.3
   NADP + Tetrahydrofolate <=> NADPH + H+ + Dihydrofolate  (cytosol)
   Genes: gvg:HMPREF0421_20548

9. Dihydrofolate:NAD+ oxidoreductase, EC 1.5.1.3
   NAD + Dihydrofolate <=> NADH + H+ + Folate  (cytosol)
   Genes: gvg:HMPREF0421_20548

10. 5,6,7,8-Tetrahydrofolate:NAD+ oxidoreductase, EC 1.5.1.3
   2 NAD + Tetrahydrofolate <=> 2 NADH + 2 H+ + Folate  (cytosol)
   Genes: gvg:HMPREF0421_20548

11. Dihydrofolate:NADP+ oxidoreductase, EC 1.5.1.3
   NADP + Dihydrofolate <=> NADPH + H+ + Folate  (cytosol)
   Genes: gvg:HMPREF0421_20548

12. 5,6,7,8-Tetrahydrofolate:NAD+ oxidoreductase, EC 1.5.1.3
   NADH + H+ + Dihydrofolate <=> NAD + Tetrahydrofolate  (cytosol)
   Genes: gvg:HMPREF0421_20548

13. 10-Formyltetrahydrofolate:L-methionyl-tRNA N-formyltransferase, EC 2.1.2.9
   L-Methionyl-tRNA + 10-Formyltetrahydrofolate <=> N-Formylmethionyl-tRNA + H+ + Tetrahydrofolate  (cytosol)
   Genes: thep:DYI95_004580 or gvh:HMPREF9231_0777 or tmr:Tmar_0918

14. Formate--Tetrahydrofolate Ligase, EC 6.3.4.3
   ATP + Formate + Tetrahydrofolate <=> ADP + Phosphate + 10-Formyltetrahydrofolate  (cytosol)
   Genes: gvg:HMPREF0421_20275

Genes: gvg:HMPREF0421_20548, gvh:HMPREF9231_0696, thep:DYI95_004580, gvh:HMPREF9231_0777, tmr:Tmar_0918, lpil:LIP_0154, gvg:HMPREF0421_20985, gvh:HMPREF9231_0818, gvg:HMPREF0421_20275

Subsystem: One carbon pool by folate